Sulfur cycle - Rhodospirillum centenum
KEGG pathway rce01320
Organism: Rhodospirillum centenum (Prokaryotes > Bacteria > Alphaproteobacteria > Rhodospirillum)
Projected from a reference pathway through KEGG orthologs, so not all of it need apply to this organism.
Class: Pathway map

[Assimilatory sulfate reduction, sulfate => H2S (module M00176, complete in this genome)]
1) Sulfate => Adenylyl sulfate. ATP + Sulfate <=> Diphosphate + Adenylyl sulfate (R00529, EC 2.7.7.4). Catalysed by bifunctional enzyme CysN/CysC: cysNC (RC1_2183); sulfate adenylyltransferase subunit 2: cysD (RC1_2182).
2) Adenylyl sulfate => 3'-Phosphoadenylyl sulfate. ATP + Adenylyl sulfate <=> ADP + 3'-Phosphoadenylyl sulfate (R00509, EC 2.7.1.25). Catalysed by bifunctional enzyme CysN/CysC: cysNC.
3) 3'-Phosphoadenylyl sulfate => Sulfite. Thioredoxin + 3'-Phosphoadenylyl sulfate <=> Thioredoxin disulfide + Sulfite + Adenosine 3',5'-bisphosphate (R02021, EC 1.8.4.8). Catalysed by phosphoadenosine phosphosulfate reductase: cysH (RC1_2181).
4) Sulfite => Hydrogen sulfide. Hydrogen sulfide + 3 NADP+ + 3 H2O <=> Sulfite + 3 NADPH + 3 H+ (R00858, EC 1.8.1.2). Catalysed by sulfite reductase (NADPH) flavoprotein alpha-component: RC1_0467; sulfite reductase (NADPH) hemoprotein beta-component: cysI (RC1_2179).

[Further reactions]
* Hydrogen sulfide => L-Cysteine. O-Acetyl-L-serine + Hydrogen sulfide <=> L-Cysteine + Acetate (R00897, EC 2.5.1.47). Catalysed by cysteine synthase: cysK (RC1_3047).

[Modules complete in this genome]
* Cysteine biosynthesis, serine => cysteine (M00021)
* Assimilatory sulfate reduction, sulfate => H2S (M00176)
